Pathway: Degradation of aromatic compounds - Prescottella defluvii
KEGG pathway pdef01220
Organism: Prescottella defluvii (Prokaryotes > Bacteria > Actinomycetota > Prescottella)
Derived from the reference map by orthology, which does not show that the pathway is active here.
Only part of this genome's gene assignments is listed here.
Class: Pathway map

Microorganisms are known to be capable of degrading diverse chemical substances including man-made chemicals in the environment that are mostly aromatic compounds. This diagram illustrates combination patterns of reaction modules for biodegradation of aromatic compounds, consisting of three main types of ring dihydroxylation modules, followed by meta- or ortho-cleavage modules, together with an optional preprocessing module for converting methyl group to carboxyl group on the aromatic ring.

[Trans-cinnamate degradation, trans-cinnamate => acetyl-CoA (module M00545, complete in this genome)]
(1) trans-Cinnamate => cis-3-(3-Carboxyethenyl)-3,5-cyclohexadiene-1,2-diol. trans-Cinnamate + Oxygen + NADH + H+ <=> cis-3-(3-Carboxyethenyl)-3,5-cyclohexadiene-1,2-diol + NAD+ (R06783, EC 1.14.12.19). Catalysed by 3-phenylpropionate/trans-cinnamate dioxygenase ferredoxin reductase component: P9209_07140, P9209_10885; 3-phenylpropionate/trans-cinnamate dioxygenase subunit alpha: P9209_11035; 3-phenylpropionate/trans-cinnamate dioxygenase ferredoxin component: P9209_11025.
(2) cis-3-(3-Carboxyethenyl)-3,5-cyclohexadiene-1,2-diol => trans-2,3-Dihydroxycinnamate. Reaction R06785.
(3) From the substrate of step 1: trans-Cinnamate => trans-3-Hydroxycinnamate. Reaction R06781.
(4) trans-3-Hydroxycinnamate => trans-2,3-Dihydroxycinnamate. trans-3-Hydroxycinnamate + Oxygen + NADH + H+ <=> trans-2,3-Dihydroxycinnamate + H2O + NAD+ (R06787, EC 1.14.13.127). Catalysed by 3-(3-hydroxy-phenyl)propionate hydroxylase: P9209_04565, P9209_05170.
(5) trans-2,3-Dihydroxycinnamate => 2-Hydroxy-6-ketononatrienedioate. trans-2,3-Dihydroxycinnamate + Oxygen <=> 2-Hydroxy-6-ketononatrienedioate (R06788, EC 1.13.11.16). Catalysed by 2,3-dihydroxyphenylpropionate 1,2-dioxygenase: P9209_05905, P9209_10945.
(6) 2-Hydroxy-6-ketononatrienedioate => 2-Hydroxy-2,4-pentadienoate. 2-Hydroxy-6-ketononatrienedioate + H2O <=> 2-Hydroxy-2,4-pentadienoate + Fumarate (R06789, EC 3.7.1.14). Catalysed by 2-hydroxy-6-oxonona-2,4-dienedioate hydrolase: P9209_05910.
(7) 2-Hydroxy-2,4-pentadienoate => 4-Hydroxy-2-oxopentanoate. 2-Hydroxy-2,4-pentadienoate + H2O <=> 4-Hydroxy-2-oxopentanoate (R02601, EC 4.2.1.80). Catalysed by 2-keto-4-pentenoate hydratase: P9209_11040.
(8) 4-Hydroxy-2-oxopentanoate => Acetaldehyde. Acetaldehyde + Pyruvate <=> 4-Hydroxy-2-oxopentanoate (R00750, EC 4.1.3.39). Catalysed by 4-hydroxy 2-oxovalerate aldolase: dmpG (P9209_14100).
(9) Acetaldehyde => Acetyl-CoA. Acetaldehyde + CoA + NAD+ <=> Acetyl-CoA + NADH + H+ (R00228, EC 1.2.1.10). Catalysed by acetaldehyde dehydrogenase: P9209_29095.

[Catechol ortho-cleavage, catechol => 3-oxoadipate (module M00568, partly present)]
(1) Catechol => cis,cis-Muconate. Catechol + Oxygen <=> cis,cis-Muconate (R00817, EC 1.13.11.1). Catalysed by catechol 1,2-dioxygenase: catA (P9209_24900).
(2) cis,cis-Muconate <=> (S)-5-Oxo-2,5-dihydrofuran-2-acetate (R06989, EC 5.5.1.1). Catalysed by muconate cycloisomerase: P9209_24895.
(3) (S)-5-Oxo-2,5-dihydrofuran-2-acetate => 2-Oxo-2,3-dihydrofuran-5-acetate. Reaction R06990.
(4) 2-Oxo-2,3-dihydrofuran-5-acetate => 3-Oxoadipate. 2-Oxo-2,3-dihydrofuran-5-acetate + H2O <=> 3-Oxoadipate (R02991, EC 3.1.1.24). Catalysed by 3-oxoadipate enol-lactonase / 4-carboxymuconolactone decarboxylase: pcaD (P9209_11880).

[Further reactions]
* 2-Hydroxymuconate <=> gamma-Oxalocrotonate (R03966, EC 5.3.2.6). Catalysed by 4-oxalocrotonate tautomerase: P9209_17505.
* gamma-Oxalocrotonate => 2-Hydroxy-2,4-pentadienoate. gamma-Oxalocrotonate <=> 2-Hydroxy-2,4-pentadienoate + CO2 (R02602, EC 4.1.1.77). Catalysed by 2-oxo-3-hexenedioate decarboxylase: P9209_00360.
* 2-Hydroxy-5-methyl-cis,cis-muconate <=> 2-Oxo-5-methyl-cis-muconate (R05389, EC 5.3.2.6). Catalysed by 4-oxalocrotonate tautomerase: P9209_17505.
* 2-Oxo-5-methyl-cis-muconate => 2-Hydroxy-cis-hex-2,4-dienoate. 2-Oxo-5-methyl-cis-muconate <=> 2-Hydroxy-cis-hex-2,4-dienoate + CO2 (R05374, EC 4.1.1.77). Catalysed by 2-oxo-3-hexenedioate decarboxylase: P9209_00360.
* Succinate + 2-Hydroxy-2,4-pentadienoate => 2-Hydroxy-6-oxonona-2,4-diene-1,9-dioate. 2-Hydroxy-2,4-pentadienoate + Succinate <=> 2-Hydroxy-6-oxonona-2,4-diene-1,9-dioate + H2O (R02603, EC 3.7.1.14). Catalysed by 2-hydroxy-6-oxonona-2,4-dienedioate hydrolase: P9209_05910.
* 4-Methylcatechol => 3-Methyl-cis,cis-hexadienedioate. 4-Methylcatechol + Oxygen <=> 3-Methyl-cis,cis-hexadienedioate (R05299, EC 1.13.11.1). Catalysed by catechol 1,2-dioxygenase: catA.
* 3-Methyl-cis,cis-hexadienedioate <=> 3-Methylmuconolactone (R09229, EC 5.5.1.1). Catalysed by muconate cycloisomerase: P9209_24895.
* 3,4-Dihydroxybenzoate => 3-Carboxy-cis,cis-muconate. 3,4-Dihydroxybenzoate + Oxygen <=> 3-Carboxy-cis,cis-muconate (R01631, EC 1.13.11.3). Catalysed by protocatechuate 3,4-dioxygenase, alpha subunit: pcaG (P9209_01770), pcaG (P9209_11890); protocatechuate 3,4-dioxygenase, beta subunit: pcaH (P9209_01775), pcaH (P9209_11895).
* 2-Carboxy-2,5-dihydro-5-oxofuran-2-acetate => 2-Oxo-2,3-dihydrofuran-5-acetate. 2-Carboxy-2,5-dihydro-5-oxofuran-2-acetate <=> 2-Oxo-2,3-dihydrofuran-5-acetate + CO2 (R03470, EC 4.1.1.44). Catalysed by 4-carboxymuconolactone decarboxylase: P9209_25185, P9209_25555; 3-oxoadipate enol-lactonase / 4-carboxymuconolactone decarboxylase: pcaD.
* 4-Hydroxybenzoate => 3,4-Dihydroxybenzoate. 4-Hydroxybenzoate + Oxygen + NADPH + H+ <=> 3,4-Dihydroxybenzoate + NADP+ + H2O (R01298, EC 1.14.13.2). Catalysed by p-hydroxybenzoate 3-monooxygenase: P9209_11860.
* Cyclohexanone => epsilon-Caprolactone. Cyclohexanone + Oxygen + NADPH + H+ <=> epsilon-Caprolactone + NADP+ + H2O (R02231, EC 1.14.13.22). Catalysed by cyclohexanone monooxygenase: P9209_05625.
* epsilon-Caprolactone => 6-Hydroxyhexanoic acid. epsilon-Caprolactone + H2O <=> 6-Hydroxyhexanoic acid (R03751, EC 3.1.1.83). Catalysed by epsilon-lactone hydrolase: P9209_05620.
* 4-Hydroxyphenylacetate => 3,4-Dihydroxyphenylacetate. 4-Hydroxyphenylacetate + Oxygen + NADH + H+ <=> 3,4-Dihydroxyphenylacetate + NAD+ + H2O (R02698, EC 1.14.14.9). Catalysed by 4-hydroxyphenylacetate 3-monooxygenase: P9209_24920.
* 3,4-Dihydroxy-9,10-secoandrosta-1,3,5(10)-triene-9,17-dione => 3-Hydroxy-5,9,17-trioxo-4,5:9,10-disecoandrosta-1(10),2-dien-4-oate. 3,4-Dihydroxy-9,10-secoandrosta-1,3,5(10)-triene-9,17-dione + Oxygen <=> 3-Hydroxy-5,9,17-trioxo-4,5:9,10-disecoandrosta-1(10),2-dien-4-oate (R04597, EC 1.13.11.25). Catalysed by 3,4-dihydroxy-9,10-secoandrosta-1,3,5(10)-triene-9,17-dione 4,5-dioxygenase: bphC (P9209_05565), P9209_29065.
* 3-Hydroxy-5,9,17-trioxo-4,5:9,10-disecoandrosta-1(10),2-dien-4-oate => 3-[(3aS,4S,7aS)-7a-Methyl-1,5-dioxo-octahydro-1H-inden-4-yl]propanoate. 3-Hydroxy-5,9,17-trioxo-4,5:9,10-disecoandrosta-1(10),2-dien-4-oate + H2O <=> 3-[(3aS,4S,7aS)-7a-Methyl-1,5-dioxo-octahydro-1H-inden-4-yl]propanoate + (2Z,4Z)-2-Hydroxyhexa-2,4-dienoate (R09883, EC 3.7.1.17). Catalysed by 4,5:9,10-diseco-3-hydroxy-5,9,17-trioxoandrosta-1(10),2-diene-4-oate hydrolase: P9209_02565, P9209_05880, P9209_29070.
* Phenanthrene-3,4-diol => 2-Hydroxy-2H-benzo[h]chromene-2-carboxylate. Phenanthrene-3,4-diol + Oxygen <=> 2-Hydroxy-2H-benzo[h]chromene-2-carboxylate (R05650, EC 1.13.11.-). Catalysed by extradiol dioxygenase: P9209_29300.
* (4R,7R)-4-Isopropenyl-7-methyl-2-oxo-oxepanone => (3R)-6-Hydroxy-3-isopropenyl-heptanoate. (4R,7R)-4-Isopropenyl-7-methyl-2-oxo-oxepanone + H2O <=> (3R)-6-Hydroxy-3-isopropenyl-heptanoate (R06390, EC 3.1.1.83). Catalysed by epsilon-lactone hydrolase: P9209_05620.
* 3-(3-Hydroxyphenyl)propanoic acid => 3-(2,3-Dihydroxyphenyl)propanoate. 3-(3-Hydroxyphenyl)propanoic acid + Oxygen + NADH + H+ <=> 3-(2,3-Dihydroxyphenyl)propanoate + H2O + NAD+ (R06786, EC 1.14.13.127). Catalysed by 3-(3-hydroxy-phenyl)propionate hydroxylase: P9209_04565, P9209_05170.
* 3-(2,3-Dihydroxyphenyl)propanoate => 2-Hydroxy-6-oxonona-2,4-diene-1,9-dioate. 3-(2,3-Dihydroxyphenyl)propanoate + Oxygen <=> 2-Hydroxy-6-oxonona-2,4-diene-1,9-dioate (R04376, EC 1.13.11.16). Catalysed by 2,3-dihydroxyphenylpropionate 1,2-dioxygenase: P9209_05905, P9209_10945.
* Phenylpropanoate => cis-3-(Carboxy-ethyl)-3,5-cyclo-hexadiene-1,2-diol. Phenylpropanoate + Oxygen + NADH + H+ <=> cis-3-(Carboxy-ethyl)-3,5-cyclo-hexadiene-1,2-diol + NAD+ (R06782, EC 1.14.12.19). Catalysed by 3-phenylpropionate/trans-cinnamate dioxygenase ferredoxin reductase component: P9209_07140, P9209_10885; 3-phenylpropionate/trans-cinnamate dioxygenase subunit alpha: P9209_11035; 3-phenylpropionate/trans-cinnamate dioxygenase ferredoxin component: P9209_11025.
* 1-Hydroxymethylnaphthalene => 1-Naphthaldehyde. 1-Hydroxymethylnaphthalene + NAD+ <=> 1-Naphthaldehyde + NADH + H+ (R06917, EC 1.1.1.1). Catalysed by S-(hydroxymethyl)glutathione dehydrogenase / alcohol dehydrogenase: P9209_07170, P9209_14715.
* (2-Naphthyl)methanol => 2-Naphthaldehyde. (2-Naphthyl)methanol + NAD+ <=> 2-Naphthaldehyde + NADH + H+ (R06927, EC 1.1.1.1). Catalysed by S-(hydroxymethyl)glutathione dehydrogenase / alcohol dehydrogenase: P9209_07170, P9209_14715.

[Modules complete in this genome]
* Trans-cinnamate degradation, trans-cinnamate => acetyl-CoA (M00545)
